One subsystem of 140 (SBRG/bigg_models), a genome-scale metabolic model of an organism or community that the file does not name: 9 reactions and 10 genes.

- H2O + NAD+ + Glycolaldehyde => NADH + 2 H+ + Glycolate in the cytosol. Glycolaldehyde dehydrogenase (EC 1.2.1.21), encoded by ECO26_2014.
- 5-Formyltetrahydrofolate + H+ => H2O + 5,10-Methenyltetrahydrofolate in the cytosol. Aminomethyltransferase (EC 2.1.2.10), encoded by ECO26_4000.
- 5,10-Methenyltetrahydrofolate + H2O <=> H+ + 10-Formyltetrahydrofolate in the cytosol. Methenyltetrahydrofolate cyclohydrolase (EC 1.5.1.15, 3.5.4.9), encoded by ECO26_0562.
- H2O + 10-Formyltetrahydrofolate => Formate + 5,6,7,8-Tetrahydrofolate + H+ in the cytosol. Formyltetrahydrofolate deformylase (EC 3.5.1.10), encoded by ECO26_1744.
- Formate + 5,6,7,8-Tetrahydrofolate + ATP => 10-Formyltetrahydrofolate + Phosphate + ADP in the cytosol. Formate-tetrahydrofolate ligase (EC 6.3.4.3), no gene assigned.
- Glycine + NAD+ + 5,6,7,8-Tetrahydrofolate => NADH + 5,10-Methylenetetrahydrofolate + CO2 + Ammonium in the cytosol. Glycine Cleavage System (EC 1.4.4.2, 1.8.1.4, 2.1.2.10), encoded by ECO26_3993 and ECO26_3992 and ECO26_3994 and ECO26_0118.
- NADP+ + 5,10-Methylenetetrahydrofolate <=> NADPH + 5,10-Methenyltetrahydrofolate in the cytosol. Methylenetetrahydrofolate dehydrogenase (NADP) (EC 1.5.1.5), encoded by ECO26_0562.
- 5,10-Methenyltetrahydrofolate + H2O => H+ + 5-Formyltetrahydrofolate in the cytosol. Tetrahydrofolate aminomethyltransferase (EC 2.1.2.10), encoded by ECO26_3598.
- NADH + 5,10-Methylenetetrahydrofolate + 2 H+ => 5-Methyltetrahydrofolate + NAD+ in the cytosol. 5,10-methylenetetrahydrofolate reductase (NADH) (EC 1.5.1.20), encoded by ECO26_4643.

Subsystem: Folate Metabolism